Starch and sucrose metabolism in Staphylococcus aureus M0646
Subsystem of AGORA2 Staphylococcus aureus M0646, a genome-scale metabolic model of Staphylococcus aureus M0646, version 2.01. It holds 5 reactions and 3 genes.

- H2O + Sucrose 6-phosphate => D-Fructose + D-Glucose 6-phosphate in the cytosol. beta-fructofuranosidase (EC 3.2.1.26), no gene assigned.
- H2O + Maltose => 2 D-glucose in the cytosol. Alpha-Glucosidase (EC 3.2.1.20), encoded by B709_RS17070.
- H2O + Maltose 6-phosphate => D-Glucose 6-phosphate + D-glucose in the cytosol. maltose-6-phosphate hydrolase (EC 3.2.1.122), no gene assigned.
- Acetyl-CoA + Maltose <=> Acetyl-maltose + CoA in the cytosol. maltose O-acetyltransferase (EC 2.3.1.79), encoded by B709_RS08530.
- H2O + alpha,alpha-Trehalose 6-phosphate => D-Glucose 6-phosphate + D-glucose in the cytosol. trehalose-6-phosphate hydrolase (EC 3.2.1.93), encoded by B709_RS11415.

Genes: B709_RS17070, B709_RS08530, B709_RS11415